One subsystem of AGORA2 Streptococcus pneumoniae SPN034156, a genome-scale metabolic model of Streptococcus pneumoniae SPN034156, version 2.01: 18 reactions and 2 genes.

reaction | equation | compartment | EC | gene rule | PMID
Hydrolysis of L-alanyl-L-aspartate | L-alanyl-L-aspartate + H2O <=> L-alanine + L-aspartate | cytosol | 3.4.11.23 | SPN034156_RS00405 or SPN034156_RS07125 | -
Hydrolysis of L-alanyl-L-glutamine | L-alanyl-L-glutamine + H2O <=> L-alanine + L-glutamine | cytosol | 3.4.11.23 | SPN034156_RS00405 or SPN034156_RS07125 | -
Hydrolysis of L-alanyl-L-glutamate | L-alanyl-L-glutamate + H2O <=> L-alanine + L-glutamate | cytosol | 3.4.11.23 | SPN034156_RS00405 or SPN034156_RS07125 | -
Hydrolysis of L-alanylglycine | L-alanylglycine + H2O <=> L-alanine + Glycine | cytosol | 3.4.11.23 | SPN034156_RS00405 or SPN034156_RS07125 | -
Hydrolysis of L-alanyl-L-histidine | L-alanyl-L-histidine + H2O <=> L-alanine + L-histidine | cytosol | 3.4.11.23 | SPN034156_RS00405 or SPN034156_RS07125 | -
Hydrolysis of L-alanyl-L-leucine | L-alanyl-L-leucine + H2O <=> L-alanine + L-leucine | cytosol | 3.4.11.23 | SPN034156_RS00405 or SPN034156_RS07125 | -
Hydrolysis of L-alanyl-L-threonine | L-alanyl-L-threonine + H2O <=> L-alanine + L-threonine | cytosol | 3.4.11.23 | SPN034156_RS00405 or SPN034156_RS07125 | -
Hydrolysis of L-methionyl-L-alanine | H2O + L-methionyl-L-alanine <=> L-alanine + L-methionine | cytosol | 3.4.11.23 | SPN034156_RS00405 or SPN034156_RS07125 | -
Hydrolysis of Glycyl-L-methionine | Glycyl-L-methionine + H2O <=> Glycine + L-methionine | cytosol | 3.4.11.23 | SPN034156_RS00405 or SPN034156_RS07125 | -
Hydrolysis of Glycyl-L-asparagine | Glycyl-L-asparagine + H2O <=> L-asparagine + Glycine | cytosol | 3.4.11.23 | SPN034156_RS00405 or SPN034156_RS07125 | -
Hydrolysis of Glycyl-L-aspartate | Glycyl-L-aspartate + H2O <=> L-aspartate + Glycine | cytosol | 3.4.11.23 | SPN034156_RS00405 or SPN034156_RS07125 | -
Hydrolysis of Glycyl-L-glutamine | Glycyl-L-glutamine + H2O <=> L-glutamine + Glycine | cytosol | 3.4.11.23 | SPN034156_RS00405 or SPN034156_RS07125 | -
Hydrolysis of Glycyl-L-glutamate | Glycyl-L-glutamate + H2O <=> L-glutamate + Glycine | cytosol | 3.4.11.23 | SPN034156_RS00405 or SPN034156_RS07125 | -
Hydrolysis of Glycylleucine | Glycylleucine + H2O <=> Glycine + L-leucine | cytosol | 3.4.11.2 | SPN034156_RS00405 or SPN034156_RS07125 | -
Hydrolysis of Glycylphenylalanine | Glycylphenylalanine + H2O <=> Glycine + L-phenylalanine | cytosol | 3.4.11.2 | SPN034156_RS00405 or SPN034156_RS07125 | -
Hydrolysis of Prolylglycine | Glycylproline + H2O <=> Glycine + L-proline | cytosol | 3.4.13.18 | SPN034156_RS00405 or SPN034156_RS07125 | -
Hydrolysis of Glycyl-L-tyrosine | Glycyl-L-tyrosine + H2O <=> Glycine + L-tyrosine | cytosol | 3.4.11.23 | SPN034156_RS00405 or SPN034156_RS07125 | -
Gly-Cys aminopeptidase | Gly-Cys + H2O => L-cysteine + Glycine | cytosol | - | SPN034156_RS00405 or SPN034156_RS07125 | -

Genes: SPN034156_RS00405, SPN034156_RS07125

Subsystem: Peptide metabolism